One subsystem of phaeogem Ectocarpus sp3 FEMALE, a genome-scale metabolic model of Ectocarpus: 4 reactions and 20 genes.

reaction | equation | compartment | EC | gene rule | PMID
very-long-chain 3-hydroxyacyl-CoA dehydratase | a very-long-chain (3R)-3-hydroxyacyl-CoA → a very-long-chain (2E)-2-enoyl-CoA + H2O | cytosol | - | Ecto_sp3_F_contig3564_10003_1 | -
very-long-chain enoyl-CoA reductase | a very-long-chain (2E)-2-enoyl-CoA + NADPH + H+ → a very-long-chain 2,3,4-saturated fatty acyl CoA + NADP+ | cytosol | - | (Ecto_sp3_F_contig21124_6336_1) or (Ecto_sp3_F_contig1723_4723_1 and Ecto_sp3_F_contig8031_16209_1 and Ecto_sp3_F_contig44647_11575_1) | -
very-long-chain 3-ketoacyl-CoA synthase | malonyl-CoA + a very-long-chain 2,3,4-saturated fatty acyl CoA → a very-long-chain oxoacyl-CoA + CO2 + CoA | cytosol | - | (Ecto_sp3_F_contig12819_2211_1) or (Ecto_sp3_F_contig3982_10742_1) or (Ecto_sp3_F_contig7964_16138_1) or (Ecto_sp3_F_contig9478_17588_1) or (Ecto_sp3_F_contig2404_7258_1) or (Ecto_sp3_F_contig20481_6106_1) or (Ecto_sp3_F_contig7582_15737_1) or (Ecto_sp3_F_contig7249_15373_1) or (Ecto_sp3_F_contig56404_13458_1) or (Ecto_sp3_F_contig2404_7258_1 and Ecto_sp3_F_contig56404_13458_1) or (Ecto_sp3_F_contig12819_2212_1) | -
3-oxo-behenoyl-CoA reductase | a very-long-chain oxoacyl-CoA + NADPH + H+ → a very-long-chain (3R)-3-hydroxyacyl-CoA + NADP+ | cytosol | - | (Ecto_sp3_F_contig11215_1069_1) or (Ecto_sp3_F_contig1486_3444_1) or (Ecto_sp3_F_contig3984_10747_1) or (Ecto_sp3_F_contig5675_13507_1) or (Ecto_sp3_F_contig11215_1069_1 and Ecto_sp3_F_contig5675_13507_1) or (Ecto_sp3_F_contig2598_7807_1) | -

Subsystem: very long chain fatty acid biosynthesis I